One subsystem of AGORA2 Bifidobacterium adolescentis ATCC 15703, a genome-scale metabolic model of Bifidobacterium adolescentis ATCC 15703, version 2.01: 11 reactions and 15 genes.

1. 3-deoxy-D-arabino-heptulosonate 7-phosphate synthetase, EC 4.1.2.15
   D-Erythrose 4-phosphate + Water + Phosphoenolpyruvate => 2-Dehydro-3-deoxy-D-arabino-heptonate 7-phosphate + hydrogenphosphate  (cytosol)
   Genes: 367928.17.peg.296 or 367928.17.peg.297

2. 3-dehydroquinate synthase, EC 4.2.3.4
   2-Dehydro-3-deoxy-D-arabino-heptonate 7-phosphate => 3-Dehydroquinate + hydrogenphosphate  (cytosol)
   Genes: 367928.17.peg.756

3. 3-dehydroquinate dehydratase, irreversible, EC 4.2.1.10
   3-Dehydroquinate => 3-Dehydroshikimate + Water  (cytosol)
   Genes: 367928.17.peg.757

4. shikimate dehydrogenase, EC 1.1.1.25
   3-Dehydroshikimate + proton + Nicotinamide adenine dinucleotide phosphate - reduced <=> Nicotinamide adenine dinucleotide phosphate + Shikimate  (cytosol)
   Genes: 367928.17.peg.900

5. shikimate kinase, EC 2.7.1.71
   ATP + Shikimate => ADP + proton + Shikimate 5-phosphate  (cytosol)
   Genes: 367928.6.762_1.peg

6. 3-phosphoshikimate 1-carboxyvinyltransferase, EC 2.5.1.19
   Phosphoenolpyruvate + Shikimate 5-phosphate <=> 5-O-(1-Carboxyvinyl)-3-phosphoshikimate + hydrogenphosphate  (cytosol)
   Genes: 367928.6.741_6.peg

7. chorismate synthase, EC 4.2.3.5
   5-O-(1-Carboxyvinyl)-3-phosphoshikimate => chorismate + hydrogenphosphate  (cytosol)
   Genes: 367928.6.761_9.peg

8. chorismate mutase, EC 5.4.99.5
   chorismate => Prephenate  (cytosol)
   Genes: 367928.6.1530_10.peg

9. L-arogenate:2-oxoglutarate aminotransferase, EC 2.6.1.57
   L-Arogenate + Oxaloacetate <=> L-aspartate + Prephenate  (cytosol)
   Genes: 367928.6.1208_20.peg or 367928.6.212_21_16.peg or 367928.6.212_21_16.peg or 367928.6.263_21.peg or 367928.6.287_21.peg or 367928.6.689_21.peg

10. prephenate dehydratase, EC 4.2.1.51
   proton + Prephenate => Carbon dioxide + Water + keto-phenylpyruvate  (cytosol)
   Genes: 367928.6.1146_13.peg

11. Phenylalanine Transaminase, EC 2.6.1.1, 2.6.1.42, 2.6.1.5, 2.6.1.57, 2.6.1.58, 2.6.1.9
   2-Oxoglutarate + L-phenylalanine <=> L-glutamate + keto-phenylpyruvate  (cytosol)
   Genes: 367928.6.1208_20.peg or 367928.6.212_21_16.peg or 367928.6.212_21_16.peg or 367928.6.263_21.peg or 367928.6.287_21.peg or 367928.6.689_21.peg

Subsystem: Phenylalanine metabolism